948102.3 (emmamglass/ProbioticsAndWomensHealth): Riboflavin metabolism
Organism: Mycobacteroides franklinii
12 reactions and 11 genes.
The model file names no subsystems; reactions are grouped by the subsystem or pathway that their identifiers have in BiGG, VMH, KEGG or MetaCyc, so a group may be only a fragment of its pathway.
Identifiers like arn:CGK93_10245 are KEGG genes, often of other species, which seem to stand in for this genome's matching genes.

- 3 H2O + GTP -> 2,5-Diamino-6-(5'-phosphoribosylamino)-4-pyrimidineone + PPi + Formate + 3 H+ in the cytosol. GTP 7,8-8,9-dihydrolase (diphosphate-forming) (EC 3.5.4.25), encoded by arn:CGK93_10245 or miz:BAB75_15095.
- H2O + H+ + 2,5-Diamino-6-(5'-phosphoribosylamino)-4-pyrimidineone -> NH3 + 5-Amino-6--5-phosphoribosylaminouracil in the cytosol. 2,5-Diamino-6-hydroxy-4-(5-phosphoribosylamino)-pyrimidine 2-aminohydrolase (EC 3.5.4.26), encoded by mab:MAB_2808c.
- 5-Amino-6--5-phosphoribitylaminouracil + NADP <-> 5-Amino-6--5-phosphoribosylaminouracil + NADPH + H+ in the cytosol. 5-Amino-6-(5-Phosphoribitylamino)Uracil:Nadp+ 1'-Oxidoreductase (EC 1.1.1.193), encoded by sco:SCO6058 or mab:MAB_2808c.
- NADH + H+ + 2,5-Diamino-6-(5'-phosphoribosylamino)-4-pyrimidineone <-> 2,5-diamino-6-ribitylamino-4(3H)-pyrimidinone 5'-phosphate + NAD in the cytosol. 2,5-Diamino-6-(5-Phospho-D-Ribitylamino)Pyrimidin-4(3H)-One:Nad+ 1'-Oxidoreductase (EC 1.1.1.302), encoded by bcv:Bcav_0207.
- NADPH + H+ + 2,5-Diamino-6-(5'-phosphoribosylamino)-4-pyrimidineone <-> NADP + 2,5-diamino-6-ribitylamino-4(3H)-pyrimidinone 5'-phosphate in the cytosol. 2,5-Diamino-6-(5-Phospho-D-Ribitylamino)Pyrimidin-4(3H)-One:Nadp+ 1'-Oxidoreductase (EC 1.1.1.302), encoded by bcv:Bcav_0207.
- H2O + 5-Amino-6--5-phosphoribitylaminouracil -> Phosphate + 4--1-D-Ribitylamino-5-aminouracil in the cytosol. 5-amino-6-(5-phosphoribitylamino)uracil phosphatase (EC 3.1.3.-, 3.1.3.104), encoded by tdf:H9L22_12865.
- 3-4-dihydroxy-2-butanone4-phosphate + 4--1-D-Ribitylamino-5-aminouracil -> 2 H2O + Phosphate + H+ + 6-7-Dimethyl-8--1-D-ribityllumazine in the cytosol. 5-amino-6-(D-ribitylamino)uracil butanedionetransferase (EC 2.5.1.78), encoded by mab:MAB_2795c.
- 2 6-7-Dimethyl-8--1-D-ribityllumazine + H+ -> 4--1-D-Ribitylamino-5-aminouracil + Riboflavin in the cytosol. 6,7-Dimethyl-8-(1-D-ribityl)lumazine:6,7-dimethyl-8-(1-D-ribityl) (EC 2.5.1.9), encoded by miz:BAB75_15100.
- Riboflavin + ATP <-> ADP + FMN in the cytosol. ATP:riboflavin 5'-phosphotransferase (EC 2.7.1.26), encoded by clo:HMPREF0868_0253 or miz:BAB75_16705 or sbr:SY1_23010.
- ATP + FMN -> PPi + FAD in the cytosol. ATP:FMN adenylyltransferase (EC 2.7.7.2), encoded by clo:HMPREF0868_0253 or miz:BAB75_16705 or sbr:SY1_23010.
- D-Ribulose5-phosphate -> Formate + H+ + 3-4-dihydroxy-2-butanone4-phosphate in the cytosol. 3,4-Dihydroxy-2-butanone 4-phosphate synthase (EC 4.1.99.12), encoded by miz:BAB75_15095.
- O2 + 2 Quinol -> 2 Chinone + 2 H2O in the cytosol. Hydroquinone:oxygen oxidoreductase (EC 1.14.18.1), no gene assigned.